AGORA2 Enterococcus faecium E1071: Ubiquinone and other terpenoid-quinone biosynthesis
Organism: Enterococcus faecium E1071
19 reactions and 2 genes.

1. isochorismate synthase, EC 5.4.99.6
   chorismate ⇌ Isochorismate  (cytosol)

2. 2 succinyl 6 hydroxy 2 4 cyclohexadiene 1 carboxylate synthase, EC 4.2.99.20, 2.2.1.9
   2-Oxoglutarate + proton + Isochorismate ⇌ 2-Succinyl-6-hydroxy-2,4-cyclohexadiene-1-carboxylate + Carbon dioxide + Pyruvate  (cytosol)

3. O-succinylbenzoate-CoA synthase, EC 4.2.1.-
   2-Succinyl-6-hydroxy-2,4-cyclohexadiene-1-carboxylate → Water + o-Succinylbenzoate  (cytosol)

4. o-succinylbenzoate-CoA ligase, EC 6.2.1.26
   ATP + Coenzyme A + o-Succinylbenzoate → AMP + Diphosphate + O-Succinylbenzoyl-CoA  (cytosol)

5. 1,4-dihydroxy-2-naphthoyl-CoA synthase
   proton + O-Succinylbenzoyl-CoA → 1,4-Dihydroxy-2-naphthoyl-CoA + Water  (cytosol)

6. 1,4-dihydroxy-2-naphthoyl-CoA hydrolase
   1,4-Dihydroxy-2-naphthoyl-CoA + Water → Coenzyme A + 1,4-Dihydroxy-2-naphthoate + proton  (cytosol)

7. 1,4-dihydroxy-2-naphthoate octaprenyltransferase
   1,4-Dihydroxy-2-naphthoate + all-trans-Octaprenyl diphosphate → 2-Demethylmenaquinone 8 + Carbon dioxide + proton + Diphosphate  (cytosol)
   Genes: 535205.4.1255.peg

8. S-adenosylmethione:2-demthylmenaquinone methyltransferase (menaquinone 8)
   2-Demethylmenaquinone 8 + S-Adenosyl-L-methionine ⇌ S-Adenosyl-L-homocysteine + proton + Menaquinone 8  (cytosol)

9. S-adenosylmethione,2-demthylmenaquinone methyltransferase (menaquinone 7)
   S-Adenosyl-L-homocysteine + Menaquinol 7 + Nicotinamide adenine dinucleotide phosphate → 2-Demethylmenaquinone 7 + S-Adenosyl-L-methionine + Nicotinamide adenine dinucleotide phosphate - reduced  (cytosol)

10. 1,4-dihydroxy-2-naphthoate polyprenyltransferase, EC 2.5.1.74
   2-Demethylmenaquinone 7 + Carbon dioxide + Nicotinamide adenine dinucleotide - reduced + Diphosphate → 1,4-Dihydroxy-2-naphthoate + all-trans-Heptaprenyl diphosphate + Nicotinamide adenine dinucleotide  (cytosol)

11. 1,4-dihydroxy-2-naphthoate octaprenyltransferase, EC 2.5.1.74
   1,4-Dihydroxy-2-naphthoate + proton + all-trans-Octaprenyl diphosphate → 2-Demethylmenaquinol 8 + Carbon dioxide + Diphosphate  (cytosol)

12. S-adenosylmethione:2-demthylmenaquinole methyltransferase (menaquinone 8), EC 2.1.1.163
   2-Demethylmenaquinol 8 + S-Adenosyl-L-methionine → S-Adenosyl-L-homocysteine + proton + Menaquinol 8  (cytosol)

13. 3-Dimethylubiquinonol 3-methyltransferase, EC 2.1.1.64
   2-Octaprenyl-3-methyl-5-hydroxy-6-methoxy-1,4-benzoquinol + S-Adenosyl-L-methionine → S-Adenosyl-L-homocysteine + proton + Ubiquinol-8  (cytosol)

14. 2-Octaprenyl-6-methoxy-benzoquinol methylase, EC 2.1.1.201
   2-Octaprenyl-6-methoxy-1,4-benzoquinol + S-Adenosyl-L-methionine → 2-Octaprenyl-3-methyl-6-methoxy- 1,4-benzoquinol + S-Adenosyl-L-homocysteine + proton  (cytosol)

15. 2-Octaprenyl-3-methyl-6-methoxy-1,4-benzoquinol hydroxylase (anaerobic), EC 1.14.13.-
   2-Octaprenyl-3-methyl-6-methoxy- 1,4-benzoquinol + 2 ATP + 3 Water + Nicotinamide adenine dinucleotide → 2-Octaprenyl-3-methyl-5-hydroxy-6-methoxy-1,4-benzoquinol + 2 ADP + 3 proton + Nicotinamide adenine dinucleotide - reduced + 2 hydrogenphosphate  (cytosol)

16. naphthoate synthase, EC 4.1.3.36
   O-Succinylbenzoyl-CoA → Coenzyme A + 1,4-Dihydroxy-2-naphthoate  (cytosol)

17. 2-octaprenyl-6-methoxyphenol hydroxylase (anaerobic), EC 1.14.13.-
   2-Octaprenyl-6-methoxyphenol + 2 ATP + 3 Water + Nicotinamide adenine dinucleotide → 2-Octaprenyl-6-methoxy-1,4-benzoquinol + 2 ADP + 3 proton + Nicotinamide adenine dinucleotide - reduced + 2 hydrogenphosphate  (cytosol)

18. Octaprenyl-hydroxybenzoate decarboxylase, EC 4.1.1.-
   3-Octaprenyl-4-hydroxybenzoate + proton → 2-Octaprenylphenol + Carbon dioxide  (cytosol)
   Genes: 535205.4.1109_6.peg

19. 2-Octaprenylphenol hydroxylase (anaerobic)
   2-Octaprenylphenol + 2 ATP + 3 Water + Nicotinamide adenine dinucleotide → 2-Octaprenyl-6-hydroxyphenol + 2 ADP + 3 proton + Nicotinamide adenine dinucleotide - reduced + 2 hydrogenphosphate  (cytosol)

Genes: 535205.4.1255.peg, 535205.4.1109_6.peg